Propanoate metabolism in Clostridioides difficile BI1
Subsystem of 699034.5 (emmamglass/PATHGENN), a genome-scale metabolic model of Clostridioides difficile BI1. It holds 9 reactions and 17 genes.
The model file names no subsystems; reactions are grouped by the subsystem or pathway that their identifiers have in BiGG, VMH, KEGG or MetaCyc, so a group may be only a fragment of its pathway.
The model names genes by KEGG entries, such as cdc:CD196_2027. These are probably homologs, not this organism's own genes.

- 2-Hydroxybutyrate + NAD <=> 2-Oxobutyrate + NADH + H+ in the cytosol. 2-Hydroxybutyrate:NAD+ oxidoreductase (EC 1.1.1.27), encoded by cdc:CD196_2027.
- CoA + 2-Oxobutyrate <=> Propionyl-CoA + Formate in the cytosol. 2-Oxobutanoate formate lyase (EC 2.3.1.-, 2.3.1.54), encoded by pca:Pcar_1397 or ctae:BGI42_07810 or cdc:CD196_0706 or cale:FDN13_05170.
- Propionate + ATP + CoA <=> ADP + Phosphate + Propionyl-CoA in the cytosol. Propanoate:CoA ligase (ADP-forming) (EC 6.2.1.13), encoded by tgg:A3K92_07265.
- Phosphate + Propionyl-CoA <=> CoA + Propionyl phosphate in the cytosol. PTAALT-RXN (EC 2.3.1.-, 2.3.1.222, 2.3.1.8), encoded by pdc:CDIF630_02124 or rtg:NCTC13098_06494 or cdc:CD196_2524.
- ATP + Propionate <=> Propionyl phosphate + ADP in the cytosol. ATP:propanoate phosphotransferase (EC 2.7.2.1, 2.7.2.15), encoded by cdf:CD630_11750.
- Lactoyl-CoA <=> Acrylyl-CoA + H2O in the cytosol. Lactoyl-CoA hydro-lyase (EC 4.2.1.54), encoded by dmi:Desmer_1800 or meg:DKB62_04100 or cno:NT01CX_2368.
- Glycerone-phosphate => 2-Oxopropanal + Phosphate in the cytosol. Glycerone-Phosphate Phosphate-Lyase (Methylglyoxal-Forming) (EC 4.2.3.3), encoded by cdf:CD630_11530.
- Acetate + Acetoacetyl-CoA <=> Acetyl-CoA + Acetoacetate in the cytosol. Acetoacetyl-CoA:acetate CoA-transferase (EC 2.8.3.-, 2.8.3.8), encoded by cdc:CD196_2519 or cdc:CD196_2518.
- Propanal + NADH + H+ <=> Optal + NAD in the cytosol. Propane-1,3-diol:NAD+ 1-oxidoreductase (EC 1.1.1.1, 1.1.1.202), encoded by pdc:CDIF630_02111.

Genes: cdc:CD196_2027, dmi:Desmer_1800, meg:DKB62_04100, cno:NT01CX_2368, cdf:CD630_11530, pca:Pcar_1397, ctae:BGI42_07810, cdc:CD196_0706, cale:FDN13_05170, cdc:CD196_2519, cdc:CD196_2518, pdc:CDIF630_02111, tgg:A3K92_07265, cdf:CD630_11750, pdc:CDIF630_02124, rtg:NCTC13098_06494, cdc:CD196_2524